Arginine and proline metabolism in Methylomonas koyamae
Subsystem of mko_add_from_modelseed (xinlia/BuildGEM), a genome-scale metabolic model of Methylomonas koyamae. It holds 31 reactions.
The model file names no subsystems; reactions are grouped by the subsystem or pathway that their identifiers have in BiGG, VMH, KEGG or MetaCyc, so a group may be only a fragment of its pathway.

reaction | equation | compartment | EC | gene rule | PMID
N2-Acetyl-L-ornithine:2-oxoglutarate aminotransferase | N-Acetylornithine + 2-Oxoglutarate -> L-Glutamate + 2-Acetamido-5-oxopentanoate | cytosol | 2.6.1.11 | - | -
Acetyl-CoA:L-glutamate N-acetyltransferase | Acetyl-CoA + L-Glutamate -> N-Acetyl-L-glutamate + CoA + H+ | cytosol | 2.3.1.1 | - | -
ATP:N-acetyl-L-glutamate 5-phosphotransferase | ATP + N-Acetyl-L-glutamate -> n-acetylglutamyl-phosphate + ADP | cytosol | 2.7.2.8 | - | -
N2-Acetyl-L-ornithine:L-glutamate N-acetyltransferase | L-Glutamate + N-Acetylornithine <-> Ornithine + N-Acetyl-L-glutamate | cytosol | 2.3.1.35 | - | -
Carbamoyl-phosphate:L-ornithine carbamoyltransferase | Ornithine + Carbamoylphosphate -> Citrulline + Phosphate + H+ | cytosol | 2.1.3.3 | - | -
L-Ornithine:2-oxo-acid aminotransferase | 2-Oxoglutarate + Ornithine <-> L-Glutamate5-semialdehyde + L-Glutamate | cytosol | 2.6.1.13 | - | -
L-Glutamate 5-semialdehyde:NAD+ oxidoreductase | H2O + NAD + L-Glutamate5-semialdehyde <-> NADH + L-Glutamate + 2 H+ | cytosol | 1.2.1.88, 1.5.1.12 | - | -
ATP:L-glutamate 5-phosphotransferase | ATP + L-Glutamate -> L-Glutamyl 5-phosphate + ADP | cytosol | 2.7.2.11 | - | -
L-glutamate-5-semialdehyde:NADP+ 5-oxidoreductase (phosphorylating) | NADP + Phosphate + L-Glutamate5-semialdehyde -> NADPH + H+ + L-Glutamyl 5-phosphate | cytosol | 1.2.1.41 | - | -
N-acetyl-L-glutamate-5-semialdehyde:NADP+ 5-oxidoreductase (phosphrylating) | 2-Acetamido-5-oxopentanoate + NADP + Phosphate -> NADPH + H+ + n-acetylglutamyl-phosphate | cytosol | 1.2.1.38 | - | -
Urea:carbon-dioxide ligase (ADP-forming) | Urea + ATP + H2CO3 <-> Allophanate + ADP + Phosphate + H+ | cytosol | 6.3.4.6 | - | -
Urea-1-carboxylate amidohydrolase | H2O + 3 H+ + Allophanate -> 2 CO2 + 2 NH3 | cytosol | 3.5.1.54 | - | -
N-Acetylputrescine:oxygen oxidoreductase(deaminating)(flavin-containing) | N-Acetylputrescine + H2O + O2 -> N4-Acetylaminobutanal + NH3 + H2O2 | cytosol | 1.4.3.4 | - | -
Creatinine iminohydrolase | Creatinine + H2O + H+ -> N-Methylhydantoin + NH3 | cytosol | 3.5.4.1, 3.5.4.21 | - | -
carboxyspermidine carboxy-lyase (spermidine-forming) | (2S)-2-amino-5-[(3-aminopropyl)amino]pentanoate + H+ -> CO2 + Spermidine | cytosol | 4.1.1.-, 4.1.1.96 | - | -
carboxynorspermidine carboxy-lyase (norspermidine-forming) | (2S)-2-amino-4-[(3-aminopropyl)amino]butanoate + H+ -> Bis(3-aminopropyl)amine + CO2 | cytosol | 4.1.1.-, 4.1.1.96 | - | -
L-arginine carboxy-lyase (agmatine-forming) | L-Arginine + H+ -> Agmatine + CO2 | cytosol | 4.1.1.19 | - | -
N-Carbamoylputrescine amidohydrolase | N-Carbamoylputrescine + H2O + 2 H+ -> CO2 + NH3 + Putrescine | cytosol | 3.5.1.53 | - | -
N-succinyl-L-glutamate amidohydrolase | N-Succinyl-L-glutamate + H2O -> L-Glutamate + Succinate | cytosol | 3.5.1.96 | - | -
trans-4-Hydroxy-L-proline:NAD+ 5-oxidoreductase | trans-4-Hydroxy-L-proline + NAD -> 3-Hydroxy-L-1-pyrroline-5-carboxylate + NADH + 2 H+ | cytosol | 1.5.1.2 | - | -
L-1-Pyrroline-3-hydroxy-5-carboxylate:NAD+ oxidoreductase | 2 H2O + NAD + 3-Hydroxy-L-1-pyrroline-5-carboxylate -> 4-Hydroxy-L-glutamate + NADH + H+ | cytosol | 1.5.1.12 | - | -
L-erythro-4-Hydroxyglutamate:NAD+ oxidoreductase | NADH + 2 H+ + 4-Hydroxy-L-glutamate -> L-4-Hydroxyglutamatesemialdehyde + H2O + NAD | cytosol | 1.5.1.12, 1.5.99.8 | - | -
L-1-Pyrroline-3-hydroxy-5-carboxylate:NADP+ oxidoreductase | 2 H2O + NADP + 3-Hydroxy-L-1-pyrroline-5-carboxylate -> NADPH + H+ + 4-Hydroxy-L-glutamate | cytosol | 1.5.1.12 | - | -
rxn05776 | H2O -> L-Proline | cytosol | 3.4.11.5 | - | -
L-Proline:NAD+ 5-oxidoreductase | L-Proline + NAD <-> NADH + 2 H+ + 1-Pyrroline-5-carboxylate | cytosol | 1.5.1.2 | - | -
L-Proline:NADP+ 5-oxidoreductase | NADP + L-Proline <-> NADPH + 2 H+ + 1-Pyrroline-5-carboxylate | cytosol | 1.5.1.2 | - | -
L-proline:(acceptor) oxidoreductase | L-Proline + A -> 1-Pyrroline-5-carboxylate + AH2 | cytosol | 1.5.99.8 | - | -
Proline dehydrogenase | FAD + L-Proline -> H+ + FADH2 + 1-Pyrroline-5-carboxylate | cytosol | 1.5.99.8 | - | -
L-erythro-4-Hydroxyglutamate:2-oxoglutarate aminotransferase | (2S,4R)-2-amino-4-hydroxypentanedioate + 2-Oxoglutarate -> (2R)-2-hydroxy-4-oxopentanedioate + L-Glutamate | cytosol | 2.6.1.1, 2.6.1.23 | - | -
D-Aspartate:2-oxoglutarate aminotransferase | D-Aspartate + 4-Hydroxy-2-oxoglutarate -> Oxaloacetate + 4-Hydroxy-L-glutamate | cytosol | 2.6.1.21 | - | -
trans-4-Hydroxy-L-proline:NADP+ 5-oxidoreductase | NADP + trans-4-Hydroxy-L-proline -> NADPH + 2 H+ + 3-Hydroxy-L-1-pyrroline-5-carboxylate | cytosol | 1.5.1.2 | - | -